Primary bile acid biosynthesis in Coprococcus sp. CAG:782 (metagenomic species pangenome msp_0668)
Subsystem of Gut microbiome atlas model msp_0668, a genome-scale metabolic model of Coprococcus sp. CAG:782 (metagenomic species pangenome msp_0668). It holds 8 reactions.
The model file names no subsystems; reactions are grouped by the subsystem or pathway that their identifiers have in BiGG, VMH, KEGG or MetaCyc, so a group may be only a fragment of its pathway.

1. Taurocholate amidohydrolase (rxn02015), EC 3.5.1.24
   H2O + Taurocholate ⇌ Taurine + Cholate  (cytosol)

2. chenodeoxycholoyltaurine amidohydrolase (rxn02796), EC 3.5.1.24, 3.5.1.74
   H2O + Taurochenodeoxycholate ⇌ Taurine + Chenodiol  (cytosol)

3. Glycochenodeoxycholate amidohydrolase (rxn02795), EC 3.5.1.24
   H2O + Glycochenodeoxycholate ⇌ Glycine + Chenodiol  (cytosol)

4. Glycocholate amidohydrolase (rxn04068), EC 3.5.1.24
   H2O + Glycocholate ⇌ Glycine + Cholate  (cytosol)

5. 3alpha,7alpha-Dihydroxy-5beta-cholestane:NAD+ oxidoreductase (rxn03292), EC 1.1.1.50, 1.1.1.53
   NADH + H+ + 7alpha-Hydroxy-5beta-cholestan-3-one → NAD + 5beta-Cholestane-3alpha,7alpha-diol  (cytosol)

6. 3alpha,7alpha-Dihydroxy-5beta-cholestane:NADP+ oxidoreductase (rxn03293), EC 1.1.1.50, 1.1.1.53
   NADPH + H+ + 7alpha-Hydroxy-5beta-cholestan-3-one → NADP + 5beta-Cholestane-3alpha,7alpha-diol  (cytosol)

7. 3alpha,7alpha,12alpha-Trihydroxy-5beta-cholestane:NAD+ (rxn03295), EC 1.1.1.50, 1.1.1.53
   NADH + H+ + 7alpha,12alpha-Dihydroxy-5beta-cholestan-3-one → NAD + 3alpha,7alpha,12alpha-Trihydroxycoprostane  (cytosol)

8. 3alpha,7alpha,12alpha-Trihydroxy-5beta-cholestane:NADP+ (rxn03296), EC 1.1.1.50, 1.1.1.53
   NADPH + H+ + 7alpha,12alpha-Dihydroxy-5beta-cholestan-3-one → NADP + 3alpha,7alpha,12alpha-Trihydroxycoprostane  (cytosol)